Path2Models BMID000000140832: C5-Branched dibasic acid metabolism
Organism: Dinoroseobacter shibae (strain DFL 12)
7 reactions and 13 genes.
The model assigns no subsystems; reactions are grouped by the KEGG pathway of their KEGG reaction, so a group may be only a fragment of its pathway. Arrows are two-way because the pipeline did not curate directions.

1. R03898, EC 4.2.1.35
   H2O + citraconate(2-) ⇌ D-erythro-3-methylmalate(2-)  (intracellular)
   Genes: Dshi_0083 or Dshi_0085 or Dshi_0695 or Dshi_0696

2. (2R,3S)-3-methylmalate:NAD+ oxidoreductase, EC 1.1.1.85, 1.1.1.n5
   NADH(2-) + CO(2) + 2-oxobutanoate ⇌ D-erythro-3-methylmalate(2-) + NAD(+)  (intracellular)
   Genes: Dshi_0081 or Dshi_3393

3. (R)-2-Methylmalate hydro-lyase, EC 4.2.1.35
   H2O + citraconate(2-) ⇌ D-citramalate(2-)  (intracellular)
   Genes: Dshi_0083 or Dshi_0085 or Dshi_0695 or Dshi_0696

4. pyruvate:pyruvate acetaldehydetransferase (decarboxylating), EC 2.2.1.6, 4.1.3.18
   H(+) + 2 pyruvate ⇌ CO(2) + 2-acetyllactate  (intracellular)
   Genes: Dshi_1779 or Dshi_1781 or Dshi_3840

5. R05076
   H2O + mesaconyl-C1-CoA ⇌ (2R,3S)-β-methylmalyl-CoA  (intracellular)
   Genes: Dshi_2871

6. L-erythro-3-Methylmalyl-CoA glyoxylate-lyase (propanoyl-CoA-forming), EC 4.1.3.24
   glyoxylate + propionyl-CoA(4-) ⇌ (2R,3S)-β-methylmalyl-CoA  (intracellular)
   Genes: Dshi_3050

7. Itaconate:CoA ligase (ADP-forming), EC 6.2.1.5
   CoA + itaconate(2-) + ATP ⇌ itaconyl-CoA(5-) + ADP + phosphate  (intracellular)
   Genes: Dshi_2878 or Dshi_2882

Genes: Dshi_0083, Dshi_0085, Dshi_0695, Dshi_0696, Dshi_0081, Dshi_3393, Dshi_1779, Dshi_1781, Dshi_3840, Dshi_2871, Dshi_3050, Dshi_2878, Dshi_2882